Pentose phosphate pathway in Staphylococcus epidermidis VCU126
Subsystem of AGORA2 Staphylococcus epidermidis VCU126, a genome-scale metabolic model of Staphylococcus epidermidis VCU126, version 2.01. It holds 23 reactions and 31 genes.

reaction | equation | compartment | EC | gene rule | PMID
DRBK: Deoxyribokinase | ATP + 2-deoxy-D-ribose → 2-deoxy-D-ribose 5-phosphate(2-) + ADP + proton | cytosol | 2.7.1.15 | SEVCU126_RS01925 or WP_001832325.1 | -
DRPAr: 2-Deoxy-D-ribose-5-phosphate acetaldehyde-lyase | 2-deoxy-D-ribose 5-phosphate(2-) ⇌ Acetaldehyde + Glyceraldehyde 3-phosphate | cytosol | 4.1.2.4 | SEVCU126_RS01585 or hxlA [WP_001832167.1] | -
TALA: Transaldolase | Glyceraldehyde 3-phosphate + Sedoheptulose 7-phosphate ⇌ D-Erythrose 4-phosphate + D-Fructose 6-phosphate | cytosol | 2.2.1.2 | 904342.3.1470_41.peg | -
FBA3: Sedoheptulose 1,7-bisphosphate D-glyceraldehyde-3-phosphate-lyase | Sedoheptulose 1,7-bisphosphate ⇌ Dihydroxyacetone phosphate + D-Erythrose 4-phosphate | cytosol | 4.1.2.13 | SEVCU126_RS01520 or SEVCU126_RS08415 | -
TKT2: Transketolase | D-Erythrose 4-phosphate + D-xylulose 5-phosphate(2-) ⇌ D-Fructose 6-phosphate + Glyceraldehyde 3-phosphate | cytosol | 2.2.1.1 | 904342.3.642_42.peg | -
TKT1: Transketolase | alpha-D-Ribose 5-phosphate + D-xylulose 5-phosphate(2-) ⇌ Glyceraldehyde 3-phosphate + Sedoheptulose 7-phosphate | cytosol | 2.2.1.1 | 904342.3.642_42.peg | -
PFK_3: ATPSedoheptulose 7-phosphate 1-phosphotransferase | ATP + Sedoheptulose 7-phosphate → ADP + proton + Sedoheptulose 1,7-bisphosphate | cytosol | 2.7.1.11 | SEVCU126_RS11105 or (WP_002456016.1 or SEVCU126_RS07815 or SEVCU126_RS07810) | -
r0570: 2-Deoxy-D-Ribose 1-Phosphate 1, 5-Phosphomutase Ec:5.4.2.7 | 2-Deoxy-D-ribose 1-phosphate ⇌ 2-deoxy-D-ribose 5-phosphate(2-) | cytosol | 5.4.2.7 | WP_002497521.1 or SEVCU126_RS01575 | -
G6PBDH: beta-D-Glucose-6-phosphateNADP+ 1-oxoreductase | beta-D-glucose 6-phosphate + Nicotinamide adenine dinucleotide phosphate ⇌ 6-phospho-D-glucono-1,5-lactone + proton + Nicotinamide adenine dinucleotide phosphate - reduced | cytosol | 1.1.1.49 | 904342.3.1715_46.peg or 904342.3.1717_46.peg | -
PGL: 6-Phosphogluconolactonase | 6-phospho-D-glucono-1,5-lactone + Water → 6-Phospho-D-gluconate + proton | cytosol | 3.1.1.31 | 904342.3.1439_32.peg | -
GND: Phosphogluconate Dehydrogenase | 6-Phospho-D-gluconate + Nicotinamide adenine dinucleotide phosphate → Carbon dioxide + Nicotinamide adenine dinucleotide phosphate - reduced + D-ribulose 5-phosphate(2-) | cytosol | 1.1.1.351, 1.1.1.44 | 904342.3.2083_18.peg | -
RPE: Ribulose 5-Phosphate 3-Epimerase | D-ribulose 5-phosphate(2-) ⇌ D-xylulose 5-phosphate(2-) | cytosol | 5.1.3.1 | SEVCU126_RS05685 or WP_002446262.1 | -
G6PDH2: glucose 6-phosphate dehydrogenase | D-Glucose 6-phosphate + Nicotinamide adenine dinucleotide phosphate → 6-phospho-D-glucono-1,5-lactone + proton + Nicotinamide adenine dinucleotide phosphate - reduced | cytosol | - | 904342.3.1715_46.peg or 904342.3.1717_46.peg | -
GNK: gluconokinase | ATP + D-gluconate → 6-Phospho-D-gluconate + ADP + proton | cytosol | 2.7.1.12 | SEVCU126_RS02100 or SEVCU126_RS02100 | -
GNOX: beta-D-Glucose:NAD+ 1-oxoreductase | beta D-glucose + Nicotinamide adenine dinucleotide ⇌ Gluconolactone + proton + Nicotinamide adenine dinucleotide - reduced | cytosol | 1.1.1.47 | 904342.3.1535_16.peg | -
GNOXy: beta-D-Glucose:NADP+ 1-oxoreductase | beta D-glucose + Nicotinamide adenine dinucleotide phosphate ⇌ Gluconolactone + proton + Nicotinamide adenine dinucleotide phosphate - reduced | cytosol | 1.1.1.47 | 904342.3.1535_16.peg | -
PPM: Phosphopentomutase | alpha-D-Ribose 1-phosphate ⇌ alpha-D-Ribose 5-phosphate | cytosol | 5.4.2.-, 5.4.2.2, 5.4.2.7 | SEVCU126_RS01575 or WP_002497521.1 | -
PRPPS: Phosphoribosylpyrophosphate Synthetase | ATP + alpha-D-Ribose 5-phosphate ⇌ AMP + proton + 5-Phospho-alpha-D-ribose 1-diphosphate | cytosol | 2.7.6.1 | SEVCU126_RS04985 or EQW00_RS11410 [WP_001832233.1] | -
RBK: Ribokinase | ATP + D-ribose → ADP + proton + alpha-D-Ribose 5-phosphate | cytosol | 2.7.1.15 | WP_001832325.1 or SEVCU126_RS01925 | -
RBK_D: D-Ribulokinase | ATP + D-ribulose → ADP + proton + D-ribulose 5-phosphate(2-) | cytosol | 2.7.1.47 | (SEVCU126_RS08850 or EQW00_RS03080 [WP_002456635.1]) or (thiM [WP_002469583.1] or SEVCU126_RS01375) | -
RBK_L1: L-ribulokinase (L-ribulose) | ATP + L-Ribulose → ADP + proton + L-Ribulose 5-phosphate | cytosol | 2.7.1.16 | EQW00_RS03080 [WP_002456635.1] or SEVCU126_RS08850 | -
XYLTD_Dr: Xylitol Dehydrogenase (D-Xyulose-Forming) | Nicotinamide adenine dinucleotide + xylitol ⇌ proton + Nicotinamide adenine dinucleotide - reduced + D-xylulose | cytosol | 1.1.1.9 | SEVCU126_RS07785 or SEVCU126_RS00430 | -
XYLK: Xylulokinase | ATP + D-xylulose → ADP + proton + D-xylulose 5-phosphate(2-) | cytosol | 2.7.1.17 | SEVCU126_RS01930 | -